Pantothenate and CoA biosynthesis in an organism or community that the file does not name
Subsystem of AAA041L13 (celawson87/reverseEcology), a genome-scale metabolic model of an organism or community that the file does not name. It holds 10 reactions and 8 genes.
The model file names no subsystems; reactions are grouped by the subsystem or pathway that their identifiers have in BiGG, VMH, KEGG or MetaCyc, so a group may be only a fragment of its pathway.

1. ATP:pantothenate 4'-phosphotransferase, EC 2.7.1.33
   ATP + PAN <-> ADP + 4-phosphopantothenate  (cytosol)
   Genes: AAA041L13_CDS_2284

2. phosphopantothenate-cysteine ligase, EC 6.3.2.5
   CTP + L-Cysteine + 4-phosphopantothenate -> PPi + CMP + (R)-4'-Phosphopantothenoyl-L-cysteine  (cytosol)
   Genes: AAA041L13_CDS_1885

3. N-[(R)-4'-Phosphopantothenoyl]-L-cysteine carboxy-lyase, EC 4.1.1.36
   H+ + (R)-4'-Phosphopantothenoyl-L-cysteine -> CO2 + Phosphopantetheine  (cytosol)
   Genes: AAA041L13_CDS_1885 and AAA041L13_CDS_1885

4. ATP:pantetheine-4'-phosphate adenylyltransferase, EC 2.7.7.3
   ATP + Phosphopantetheine <-> PPi + Dephospho-CoA  (cytosol)
   Genes: AAA041L13_CDS_1729

5. ATP:dephospho-CoA 3'-phosphotransferase, EC 2.7.1.24
   ATP + Dephospho-CoA -> ADP + CoA  (cytosol)
   Genes: AAA041L13_CDS_1578

6. 4 Phosphopantothenate L cysteine ligase, EC 6.3.2.5, 6.3.2.51
   ATP + L-Cysteine + 4-phosphopantothenate -> PPi + AMP + (R)-4'-Phosphopantothenoyl-L-cysteine  (cytosol)
   Genes: AAA041L13_CDS_1885

7. 2,3-Dihydroxy-3-methylbutanoate:NADP+ oxidoreductase (isomerizing), EC 1.1.1.86
   NADPH + H+ + ALCTT <-> NADP + 2,3-Dihydroxy-isovalerate  (cytosol)
   Genes: AAA041L13_CDS_2679 or AAA041L13_CDS_2368

8. 2,3-Dihydroxy-3-methylbutanoate hydro-lyase, EC 4.2.1.9
   2,3-Dihydroxy-isovalerate -> H2O + 3-Methyl-2-oxobutanoate  (cytosol)
   Genes: AAA041L13_CDS_2676

9. 5,10-Methylenetetrahydrofolate:3-methyl-2-oxobutanoate, EC 2.1.2.11
   H2O + 3-Methyl-2-oxobutanoate + 5-10-Methylenetetrahydrofolate <-> Tetrahydrofolate + 2-Dehydropantoate  (cytosol)
   Genes: AAA041L13_CDS_1665

10. Pantoate NADP 2 oxidoreductase, EC 1.1.1.169
   NADP + Pantoate <-> NADPH + H+ + 2-Dehydropantoate  (cytosol)
   Genes: AAA041L13_CDS_2679 or AAA041L13_CDS_2368

Genes: AAA041L13_CDS_1578, AAA041L13_CDS_1885, AAA041L13_CDS_2676, AAA041L13_CDS_2284, AAA041L13_CDS_2679, AAA041L13_CDS_2368, AAA041L13_CDS_1665, AAA041L13_CDS_1729